Alanine, aspartate and glutamate metabolism in Erysipelotrichaceae bacterium 3 1 53 (metagenomic species pangenome msp_0278)
Subsystem of Gut microbiome atlas model msp_0278, a genome-scale metabolic model of Erysipelotrichaceae bacterium 3 1 53 (metagenomic species pangenome msp_0278). It holds 15 reactions.
The model file names no subsystems; reactions are grouped by the subsystem or pathway that their identifiers have in BiGG, VMH, KEGG or MetaCyc, so a group may be only a fragment of its pathway.

1. L-Glutamate:NADP+ oxidoreductase (deaminating) (rxn00184), EC 1.4.1.3, 1.4.1.4
   NADPH + NH3 + 2-Oxoglutarate + H+ -> H2O + NADP + L-Glutamate  (cytosol)

2. L-Glutamate:ammonia ligase (ADP-forming) (rxn00187), EC 6.3.1.2
   ATP + NH3 + L-Glutamate -> ADP + Phosphate + L-Glutamine + H+  (cytosol)

3. L-Glutamate:NADP+ oxidoreductase (transaminating) (rxn00085), EC 1.4.1.13
   NADPH + 2-Oxoglutarate + L-Glutamine + H+ -> NADP + 2 L-Glutamate  (cytosol)

4. L-Aspartate:2-oxoglutarate aminotransferase (rxn00260), EC 2.6.1.1
   2-Oxoglutarate + L-Aspartate <-> L-Glutamate + Oxaloacetate  (cytosol)

5. 4-Aminobutanoate:2-oxoglutarate aminotransferase (rxn01204), EC 2.6.1.19
   2-Oxoglutarate + GABA <-> L-Glutamate + 4-Oxobutanoate  (cytosol)

6. L-Glutamine amidohydrolase (rxn00189), EC 3.5.1.2, 3.5.1.38, 6.3.5.5
   H2O + L-Glutamine -> NH3 + L-Glutamate  (cytosol)

7. L-aspartate:L-glutamine amido-ligase (AMP-forming) (rxn00416), EC 6.3.5.4
   H2O + ATP + L-Aspartate + L-Glutamine -> PPi + AMP + L-Glutamate + L-Asparagine  (cytosol)

8. L-Asparagine amidohydrolase (rxn00342), EC 3.5.1.1, 3.5.1.38
   H2O + L-Asparagine -> NH3 + L-Aspartate  (cytosol)

9. L-Aspartic acid:oxygen oxidoreductase (deaminating) (rxn00262), EC 1.4.3.2, 1.4.3.16
   H2O + O2 + L-Aspartate -> NH3 + H2O2 + Oxaloacetate  (cytosol)

10. L-Aspartate:ammonia ligase (AMP-forming) (rxn00340), EC 6.3.1.1
   ATP + NH3 + L-Aspartate -> PPi + AMP + L-Asparagine  (cytosol)

11. L-Aspartate ammonia-lyase (rxn00347), EC 3.5.1.38, 4.3.1.1
   L-Aspartate -> NH3 + Fumarate  (cytosol)

12. L-Citrulline:L-aspartate ligase (AMP-forming) (rxn01434), EC 6.3.4.5
   ATP + L-Aspartate + Citrulline <-> PPi + AMP + L-Argininosuccinate  (cytosol)

13. N-(L-Argininosuccinate) arginie-lyase (rxn00802), EC 4.3.2.1
   L-Argininosuccinate -> L-Arginine + Fumarate  (cytosol)

14. L-Glutamine:D-fructose-6-phosphate aminotransferase (hexose (rxn00555), EC 2.6.1.16
   L-Glutamine + D-fructose-6-phosphate -> L-Glutamate + D-Glucosamine phosphate  (cytosol)

15. L-Alanine:NAD+ oxidoreductase (deaminating) (rxn00278), EC 1.4.1.1
   NADH + NH3 + Pyruvate + H+ -> H2O + NAD + L-Alanine  (cytosol)